A KEGG organism pathway
Organism: Alteromonas sp. Mac1 (Prokaryotes > Bacteria > other Gammaproteobacteria > Alteromonas)
Derived from the reference map by orthology, which does not show that the pathway is active here.

Reaction sequence 1:
Step 1: D-Ribulose 5-phosphate <=> D-Arabinose 5-phosphate. D-Arabinose 5-phosphate <=> D-Ribulose 5-phosphate (R01530, EC 5.3.1.13). Catalysed by arabinose-5-phosphate isomerase: AV939_04175.
Step 2: D-Arabinose 5-phosphate => 3-Deoxy-D-manno-octulosonate 8-phosphate. 3-Deoxy-D-manno-octulosonate 8-phosphate + Orthophosphate <=> Phosphoenolpyruvate + D-Arabinose 5-phosphate + H2O (R03254, EC 2.5.1.55). Catalysed by 2-dehydro-3-deoxyphosphooctonate aldolase (KDO 8-P synthase): AV939_07955.
Step 3: 3-Deoxy-D-manno-octulosonate 8-phosphate => 3-Deoxy-D-manno-octulosonate. 3-Deoxy-D-manno-octulosonate 8-phosphate + H2O <=> 3-Deoxy-D-manno-octulosonate + Orthophosphate (R03350, EC 3.1.3.45). Catalysed by 3-deoxy-D-manno-octulosonate 8-phosphate phosphatase (KDO 8-P phosphatase): AV939_04170.
Step 4: 3-Deoxy-D-manno-octulosonate => CMP-3-deoxy-D-manno-octulosonate. CTP + 3-Deoxy-D-manno-octulosonate <=> Diphosphate + CMP-3-deoxy-D-manno-octulosonate (R03351, EC 2.7.7.38). Catalysed by 3-deoxy-manno-octulosonate cytidylyltransferase (CMP-KDO synthetase): AV939_10705.

Reaction sequence 2:
Step 1: D-Glucose 1-phosphate => dTDP-glucose. dTTP + D-Glucose 1-phosphate <=> Diphosphate + dTDP-glucose (R02328, EC 2.7.7.24). Catalysed by glucose-1-phosphate thymidylyltransferase: AV939_17475.
Step 2: dTDP-glucose => dTDP-4-oxo-6-deoxy-D-glucose. dTDP-glucose <=> dTDP-4-oxo-6-deoxy-D-glucose + H2O (R06513, EC 4.2.1.46). Catalysed by dTDP-glucose 4,6-dehydratase: AV939_17460.
Step 3: dTDP-4-oxo-6-deoxy-D-glucose <=> dTDP-4-dehydro-beta-L-rhamnose (R06514, EC 5.1.3.13). Catalysed by dTDP-4-dehydrorhamnose 3,5-epimerase: AV939_17470.
Step 4: dTDP-4-dehydro-beta-L-rhamnose => dTDP-L-rhamnose. dTDP-L-rhamnose + NADP+ <=> dTDP-4-dehydro-beta-L-rhamnose + NADPH + H+ (R02777, EC 1.1.1.133). Catalysed by dTDP-4-dehydrorhamnose reductase: AV939_17465.

Reaction sequence 3 (genes listed for only part of it):
Step 1: Sedoheptulose 7-phosphate <=> D-glycero-beta-D-manno-Heptose 7-phosphate (R05645, EC 5.3.1.28). Catalysed by D-sedoheptulose 7-phosphate isomerase: AV939_15680.
Step 2: D-glycero-beta-D-manno-Heptose 7-phosphate => D-glycero-beta-D-manno-Heptose 1,7-bisphosphate. ATP + D-glycero-beta-D-manno-Heptose 7-phosphate <=> ADP + D-glycero-beta-D-manno-Heptose 1,7-bisphosphate (R05646, EC 2.7.1.167). Catalysed by D-beta-D-heptose 7-phosphate kinase / D-beta-D-heptose 1-phosphate adenosyltransferase: AV939_13875.
Step 3: D-glycero-beta-D-manno-Heptose 1,7-bisphosphate => D-glycero-beta-D-manno-Heptose 1-phosphate. D-glycero-beta-D-manno-Heptose 1,7-bisphosphate + H2O <=> D-glycero-beta-D-manno-Heptose 1-phosphate + Orthophosphate (R05647, EC 3.1.3.82). Catalysed by D-glycero-D-manno-heptose 1,7-bisphosphate phosphatase: AV939_10455.
Step 4: D-glycero-beta-D-manno-Heptose 1-phosphate => ADP-D-glycero-beta-D-manno-heptose. ATP + D-glycero-beta-D-manno-Heptose 1-phosphate <=> Diphosphate + ADP-D-glycero-beta-D-manno-heptose (R05644, EC 2.7.7.70). Catalysed by D-beta-D-heptose 7-phosphate kinase / D-beta-D-heptose 1-phosphate adenosyltransferase: AV939_13875.
Step 5: ADP-D-glycero-beta-D-manno-heptose => ADP-L-glycero-beta-D-manno-heptose. Reaction R05176. No gene is listed for this step.

Reaction sequence 4 (genes listed for only part of it):
Step 1: D-Fructose 6-phosphate => D-Mannose 6-phosphate. Reaction R00772. No gene is listed for this step.
Step 2: D-Mannose 6-phosphate <=> D-Mannose 1-phosphate (R01818, EC 5.4.2.8). Catalysed by phosphomannomutase: AV939_10660.
Step 3: D-Mannose 1-phosphate <=> GDP-mannose. GTP + D-Mannose 1-phosphate <=> Diphosphate + GDP-mannose (R00885, EC 2.7.7.13). Catalysed by mannose-1-phosphate guanylyltransferase: cpsB (AV939_17540).
Step 4: GDP-mannose => GDP-4-dehydro-6-deoxy-D-mannose. GDP-mannose <=> GDP-4-dehydro-6-deoxy-D-mannose + H2O (R00888, EC 4.2.1.47). Catalysed by GDPmannose 4,6-dehydratase: AV939_10110.
Step 5: GDP-4-dehydro-6-deoxy-D-mannose => GDP-4-amino-4,6-dideoxy-alpha-D-mannose. GDP-4-amino-4,6-dideoxy-alpha-D-mannose + 2-Oxoglutarate <=> GDP-4-dehydro-6-deoxy-D-mannose + L-Glutamate (R10460, EC 2.6.1.102). Catalysed by perosamine synthetase: AV939_10105.

Reaction sequence 5 (genes listed for only part of it):
Step 1: Sedoheptulose 7-phosphate <=> D-glycero-alpha-D-manno-Heptose 7-phosphate (R09769, EC 5.3.1.28). Catalysed by D-sedoheptulose 7-phosphate isomerase: AV939_15680.
Step 2: D-glycero-alpha-D-manno-Heptose 7-phosphate => D-glycero-alpha-D-manno-Heptose 1,7-bisphosphate. Reaction R09770. No gene is listed for this step.
Step 3: D-glycero-alpha-D-manno-Heptose 1,7-bisphosphate => D-glycero-alpha-D-manno-Heptose 1-phosphate. D-glycero-alpha-D-manno-Heptose 1,7-bisphosphate + H2O <=> D-glycero-alpha-D-manno-Heptose 1-phosphate + Orthophosphate (R09771, EC 3.1.3.83). Catalysed by D-glycero-D-manno-heptose 1,7-bisphosphate phosphatase: AV939_10455.
Step 4: D-glycero-alpha-D-manno-Heptose 1-phosphate => GDP-D-glycero-alpha-D-manno-heptose. Reaction R09772. No gene is listed for this step.

Further reactions:
* UDP-N-acetyl-alpha-D-glucosamine => UDP-2-acetamido-2,6-dideoxy-beta-L-arabino-hexos-4-ulose. UDP-N-acetyl-alpha-D-glucosamine <=> UDP-2-acetamido-2,6-dideoxy-beta-L-arabino-hexos-4-ulose + H2O (R09697, EC 4.2.1.115). Catalysed by UDP-N-acetylglucosamine 4,6-dehydratase: AV939_10025.
* UDP-glucose => UDP-glucuronate. UDP-glucose + H2O + 2 NAD+ <=> UDP-glucuronate + 2 NADH + 2 H+ (R00286, EC 1.1.1.22). Catalysed by UDPglucose 6-dehydrogenase: AV939_17450.
* Pseudaminic acid => CMP-pseudaminic acid. Pseudaminic acid + CTP <=> CMP-pseudaminic acid + Diphosphate (R09843, EC 2.7.7.81). Catalysed by pseudaminic acid cytidylyltransferase: AV939_10035.
* UDP-N-acetyl-2-amino-2-deoxy-D-glucuronate => UDP-2-acetamido-2-deoxy-alpha-D-ribo-hex-3-uluronate. UDP-N-acetyl-2-amino-2-deoxy-D-glucuronate + NAD+ <=> UDP-2-acetamido-2-deoxy-alpha-D-ribo-hex-3-uluronate + NADH + H+ (R10140, EC 1.1.1.335). Catalysed by UDP-N-acetyl-2-amino-2-deoxyglucuronate dehydrogenase: AV939_14935.
* D-Glucose 1-phosphate <=> UDP-glucose. UTP + D-Glucose 1-phosphate <=> Diphosphate + UDP-glucose (R00289, EC 2.7.7.9). Catalysed by UTP--glucose-1-phosphate uridylyltransferase: AV939_04910.
* N-Acetyl-alpha-D-glucosamine 1-phosphate => UDP-N-acetyl-alpha-D-glucosamine. UTP + N-Acetyl-alpha-D-glucosamine 1-phosphate <=> Diphosphate + UDP-N-acetyl-alpha-D-glucosamine (R00416, EC 2.7.7.23). Catalysed by bifunctional UDP-N-acetylglucosamine pyrophosphorylase / glucosamine-1-phosphate N-acetyltransferase: glmU (AV939_19025).

Name of this pathway: O-Antigen nucleotide sugar biosynthesis - Alteromonas sp. Mac1
KEGG pathway ale00541
Class: Metabolism > Glycan biosynthesis and metabolism

Modules complete in this genome:
* CMP-KDO biosynthesis, ribulose-5P => CMP-KDO (M00063)
* dTDP-L-Rha biosynthesis, Glc-1P => dTDP-L-Rha (M00793)
